Drug metabolism in Streptococcus pneumoniae SP195
Subsystem of AGORA2 Streptococcus pneumoniae SP195, a genome-scale metabolic model of Streptococcus pneumoniae SP195, version 2.01. It holds 5 reactions and 3 genes.

1. Chloramphenicol Microbiota nitroreduction (CAP_NR)
   Chloramphenicol + H+ + NADPH <=> H2O + NADP+ + Nitrosochloramphenicol  (cytosol)
   Genes: 453363.4.250.peg

2. Clonazepam Microbiota nitroreduction (CZP_NR)
   Clonazepam + 3 H+ + 3 NADPH <=> 7-Aminoclonazepam + 2 H2O + 3 NADP+  (cytosol)
   Genes: 453363.4.250.peg

3. Cytidine Deaminase (Gemcitabine) (DFDCYTDD)
   Gemcitabine + H2O + H+ => 2,2-Difluorodeoxyuridine + Ammonium  (cytosol)
   Genes: 453363.4.1729.peg

4. B-Galactosidase (Lactulose), Extracellular (GALASE_LACTLe)
   H2O + Lactulose => D-Fructose + D-Galactose  (extracellular space)
   Genes: 453363.4.278_8.peg

5. Nitrazepam Microbiota nitroreduction (NZP_NR)
   3 H+ + 3 NADPH + Nitrazepam, Benzalin, Neozepam <=> 7-Amino Nitrozepam + 2 H2O + 3 NADP+  (cytosol)
   Genes: 453363.4.250.peg